Transport, Outer Membrane in Clostridium termitidis CT1112
Subsystem of EMBL GEMs Clostridium termitidis CT1112, a genome-scale metabolic model of Clostridium termitidis CT1112. It holds 15 reactions and 2 genes.
The model file names no subsystems; reactions are grouped by the subsystem or pathway that their identifiers have in BiGG, VMH, KEGG or MetaCyc, so a group may be only a fragment of its pathway.

1. 3-methylbutanoic acid transport via diffusion (extracellular to periplasm) (3MBtex)
   3-Methylbutanoic acid [extracellular space] <=> 3-Methylbutanoic acid [periplasm]
   Genes: WP_004625668.1

2. Arsenate transporter (extracellular to periplasm) (ASO4tex)
   Arsenate [extracellular space] <=> Arsenate [periplasm]
   Genes: WP_004625668.1

3. Butanol transport via diffusion (extracellular to periplasm) (BTOHtex)
   Butanol [extracellular space] <=> Butanol [periplasm]
   Genes: WP_004625668.1

4. Benzoate transport via diffusion (extracellular to periplasm) (BZtex)
   Benzoate [extracellular space] <=> Benzoate [periplasm]
   Genes: WP_004625668.1

5. Cromate transport via diffusion (extracellular to periplasm) (CRO4tex)
   Chromate [extracellular space] <=> Chromate [periplasm]
   Genes: WP_004625668.1

6. Deoxyadenosine transport via diffusion (extracellular to periplasm) (DADNtex)
   Deoxyadenosine [extracellular space] <=> Deoxyadenosine [periplasm]

7. Deoxycytidine transport via diffusion (extracellular to periplasm) (DCYTtex)
   Deoxycytidine [extracellular space] <=> Deoxycytidine [periplasm]

8. Deoxyuridine transport via diffusion (extracellular to periplasm) (DURItex)
   Deoxyuridine [extracellular space] <=> Deoxyuridine [periplasm]

9. Fe-enterobactin transport via ton system (extracellular) (FEENTERtonex)
   Fe-enterobactin [extracellular space] + H+ [periplasm] => H+ [cytosol] + Fe-enterobactin [periplasm]

10. Guanine transport via diffusion (extracellular to periplasm) (GUAtex)
   Guanine [extracellular space] <=> Guanine [periplasm]
   Genes: WP_004625668.1

11. 4-hydroxyphenylacetate transport via diffusion (extracellular to periplasm) (HPAtex)
   4-Hydroxyphenylacetate [extracellular space] <=> 4-Hydroxyphenylacetate [periplasm]
   Genes: WP_004625091.1

12. L-cysteate transport via ABC system  (extracellular to periplasm) (LCYSTtex)
   L-Cysteate [extracellular space] <=> L-Cysteate [periplasm]
   Genes: WP_004625668.1

13. Protoheme transport irreversible out via diffusion (periplasm to extracellular) (PHEMEtiex)
   Protoheme [periplasm] => Protoheme [extracellular space]

14. Salmochelin S4 Fe III transport via ton system extracellular (SALCHS4FEtonex)
   H+ [periplasm] + Salmochelin-S4-Fe-III [extracellular space] => H+ [cytosol] + Salmochelin-S4-Fe-III [periplasm]

15. Toluene  outer membrane porin transport (TOLtex)
   Toluene [extracellular space] <=> Toluene [periplasm]
   Genes: WP_004625668.1

Genes: WP_004625668.1, WP_004625091.1